Rickettsia_prowazekii_str._Madrid_E_SEED_model (dengxiao01/model_contorl): Pentose phosphate pathway
Organism: Rickettsia prowazekii str. Madrid E
7 reactions and 1 gene.
The model file names no subsystems; reactions are grouped by the subsystem or pathway that their identifiers have in BiGG, VMH, KEGG or MetaCyc, so a group may be only a fragment of its pathway.

1. mnxr112107c3, EC 2.2.1.2
   beta-D-fructose 6-phosphate + D-erythrose 4-phosphate <-> D-sedoheptulose 7-phosphate + D-glyceraldehyde 3-phosphate  (cytoplasm)

2. mnxr152015c3, EC 2.2.1.1
   alpha-D-ribose 5-phosphate + D-xylulose 5-phosphate <-> 2 H(+) + D-sedoheptulose 7-phosphate + D-glyceraldehyde 3-phosphate  (cytoplasm)

3. mnxr146784c3, EC 4.1.2.-, 4.1.2.13
   D-erythrose 4-phosphate + dihydroxyacetone phosphate <-> sedoheptulose 1,7-bisphosphate  (cytoplasm)

4. mnxr146377c3, EC 3.1.3.11, 3.1.3.37
   sedoheptulose 1,7-bisphosphate + H2O -> D-sedoheptulose 7-phosphate + phosphate  (cytoplasm)

5. mnxr189850c3, EC 5.3.1.6
   alpha-D-ribose 5-phosphate <-> D-ribulose 5-phosphate + 2 H(+)  (cytoplasm)
   Genes: peg.287

6. mnxr104083c3, EC 5.1.3.1
   D-ribulose 5-phosphate <-> D-xylulose 5-phosphate  (cytoplasm)

7. mnxr107093c3, EC 4.1.2.22, 4.1.2.9
   D-xylulose 5-phosphate + phosphate -> acetyl phosphate + D-glyceraldehyde 3-phosphate + H2O  (cytoplasm)